Fatty acid activation in an organism or community that the file does not name
Subsystem of SRR9219969.asm1 (Gibbons-Lab/2021_microbiome_course_data), a genome-scale metabolic model of an organism or community that the file does not name. It holds 7 reactions and 6 genes.
The model file names no subsystems; reactions are grouped by the subsystem or pathway that their identifiers have in BiGG, VMH, KEGG or MetaCyc, so a group may be only a fragment of its pathway.

reaction | equation | compartment | EC | gene rule | PMID
Fatty acid  CoA ligase  hexadecanoate | ATP + Coenzyme A + Hexadecanoate (n-C16:0) => AMP + Palmitoyl-CoA (n-C16:0CoA) + Diphosphate | cytosol | 6.2.1.3 | k141_106_107 or k141_154_10 or k141_160_50 or k141_167_96 or k141_95_14 | -
Fatty acid  CoA ligase  hexadecenoate | ATP + Coenzyme A + Hexadecenoate (n-C16:1) => AMP + Hexadecenoyl-CoA (n-C16:1CoA) + Diphosphate | cytosol | - | k141_106_107 or k141_160_50 or k141_167_96 or k141_95_14 | -
Fatty acid  CoA ligase  octadecanoate | ATP + Coenzyme A + Octadecanoate (n-C18:0) => AMP + Diphosphate + Stearoyl-CoA (n-C18:0CoA) | cytosol | 6.2.1.3 | k141_106_107 or k141_160_50 or k141_167_96 | -
Fatty acid  CoA ligase  octadecenoate | ATP + Coenzyme A + Octadecenoate (n-C18:1) => AMP + Octadecenoyl-CoA (n-C18:1CoA) + Diphosphate | cytosol | - | k141_106_107 or k141_135_65 or k141_154_10 or k141_160_50 or k141_167_96 or k141_95_14 | -
Fatty-acid--CoA ligase | ATP + Coenzyme A + Vaccenic acid => AMP + Diphosphate + Vaccenyl coenzyme A | cytosol | - | k141_167_96 | -
Linoleic acid:CoA ligase (AMP-forming) | ATP + Coenzyme A + Linoleic acid (all cis C18:2) n-6 => AMP + Linoleic coenzyme A + Diphosphate | cytosol | 6.2.1.3 | k141_106_107 or k141_160_50 or k141_167_96 | -
Fatty-acid--CoA ligase (octanoate) | ATP + Coenzyme A + Octanoate (n-C8:0) => AMP + Octanoyl-CoA (n-C8:0CoA) + Diphosphate | cytosol | 6.2.1.3 | k141_106_107 or k141_154_10 or k141_160_50 or k141_167_96 | -